Pathway: Carbon metabolism - Streptococcus intermedius B196
KEGG pathway sib01200
Organism: Streptococcus intermedius B196 (Prokaryotes > Bacteria > Bacilli > Streptococcus)
Genes are placed on KEGG's reference pathway by orthology. The organism may not use every step.
Class: Pathway map

[Glycolysis (Embden-Meyerhof pathway), glucose => pyruvate (module M00001, complete in this genome)]
1. alpha-D-Glucose => alpha-D-Glucose 6-phosphate. ATP + alpha-D-Glucose <=> ADP + alpha-D-Glucose 6-phosphate (R01786, EC 2.7.1.2). Catalysed by glucokinase: glcK (SIR_0864).
2. alpha-D-Glucose 6-phosphate <=> D-Fructose 6-phosphate (R13199, EC 5.3.1.9). Catalysed by glucose-6-phosphate isomerase: pgi (SIR_0155).
3. D-Fructose 6-phosphate => D-Fructose 1,6-bisphosphate. ATP + D-Fructose 6-phosphate <=> ADP + D-Fructose 1,6-bisphosphate (R00756, EC 2.7.1.11). Catalysed by 6-phosphofructokinase 1: pfkA (SIR_0534).
4. D-Fructose 1,6-bisphosphate <=> Glycerone phosphate + D-Glyceraldehyde 3-phosphate (R01068, EC 4.1.2.13). Catalysed by fructose-bisphosphate aldolase, class II: fba (SIR_1382).
5. Glycerone phosphate <=> D-Glyceraldehyde 3-phosphate. D-Glyceraldehyde 3-phosphate <=> Glycerone phosphate (R01015, EC 5.3.1.1). Catalysed by triosephosphate isomerase (TIM): tpiA (SIR_1026), SIR_1893.
6. D-Glyceraldehyde 3-phosphate <=> 3-Phospho-D-glyceroyl phosphate. D-Glyceraldehyde 3-phosphate + Orthophosphate + NAD+ <=> 3-Phospho-D-glyceroyl phosphate + NADH + H+ (R01061, EC 1.2.1.12). Catalysed by glyceraldehyde 3-phosphate dehydrogenase (phosphorylating): gap (SIR_0213).
7. 3-Phospho-D-glyceroyl phosphate <=> 3-Phospho-D-glycerate. ATP + 3-Phospho-D-glycerate <=> ADP + 3-Phospho-D-glyceroyl phosphate (R01512, EC 2.7.2.3). Catalysed by phosphoglycerate kinase: pgk (SIR_1676).
8. 3-Phospho-D-glycerate <=> 2-Phospho-D-glycerate. 2-Phospho-D-glycerate <=> 3-Phospho-D-glycerate (R01518, EC 5.4.2.11). Catalysed by 2,3-bisphosphoglycerate-dependent phosphoglycerate mutase: gpmA (SIR_0426), gpm (SIR_1767).
9. 2-Phospho-D-glycerate <=> Phosphoenolpyruvate. 2-Phospho-D-glycerate <=> Phosphoenolpyruvate + H2O (R00658, EC 4.2.1.11). Catalysed by enolase 1/2/3: eno (SIR_0832).
10. Phosphoenolpyruvate => Pyruvate. ATP + Pyruvate <=> ADP + Phosphoenolpyruvate (R00200, EC 2.7.1.40). Catalysed by pyruvate kinase: pyk (SIR_0535).

[Pentose phosphate pathway, oxidative phase, glucose-6P => ribulose-5P (module M00006, complete in this genome)]
1. beta-D-Glucose 6-phosphate => D-Glucono-1,5-lactone 6-phosphate. beta-D-Glucose 6-phosphate + NADP+ <=> D-Glucono-1,5-lactone 6-phosphate + NADPH + H+ (R02736, EC 1.1.1.363, 1.1.1.49). Catalysed by glucose-6-phosphate 1-dehydrogenase: zwf (SIR_0593). Alternatively: beta-D-Glucose 6-phosphate + NAD+ <=> D-Glucono-1,5-lactone 6-phosphate + NADH + H+ (R10907, EC 1.1.1.363). Catalysed by glucose-6-phosphate 1-dehydrogenase: zwf.
2. D-Glucono-1,5-lactone 6-phosphate => 6-Phospho-D-gluconate. D-Glucono-1,5-lactone 6-phosphate + H2O <=> 6-Phospho-D-gluconate (R02035, EC 3.1.1.31). Catalysed by 6-phosphogluconolactonase: SIR_1094.
3. 6-Phospho-D-gluconate => D-Ribulose 5-phosphate. 6-Phospho-D-gluconate + NADP+ <=> D-Ribulose 5-phosphate + CO2 + NADPH + H+ (R01528, EC 1.1.1.44). Catalysed by 6-phosphogluconate dehydrogenase: gnd (SIR_0347). Alternatively: 6-Phospho-D-gluconate + NAD+ <=> D-Ribulose 5-phosphate + CO2 + NADH + H+ (R10221, EC 1.1.1.343). Catalysed by 6-phosphogluconate dehydrogenase: gnd.

[Cysteine biosynthesis, serine => cysteine (module M00021, complete in this genome)]
1. L-Serine => O-Acetyl-L-serine. L-Serine + Acetyl-CoA <=> O-Acetyl-L-serine + CoA (R00586, EC 2.3.1.30). Catalysed by serine O-acetyltransferase: cysE (SIR_1584).
2. O-Acetyl-L-serine + Hydrogen sulfide => L-Cysteine. O-Acetyl-L-serine + Hydrogen sulfide <=> L-Cysteine + Acetate (R00897, EC 2.5.1.47). Catalysed by cysteine synthase: cysK (SIR_1271).

[Phosphate acetyltransferase-acetate kinase pathway, acetyl-CoA => acetate (module M00579, complete in this genome)]
1. Acetyl-CoA <=> Acetyl phosphate. Acetyl-CoA + Orthophosphate <=> CoA + Acetyl phosphate (R00230, EC 2.3.1.8). Catalysed by phosphate acetyltransferase: pta (SIR_0570).
2. Acetyl phosphate <=> Acetate. ATP + Acetate <=> ADP + Acetyl phosphate (R00315, EC 2.7.2.1). Catalysed by acetate kinase: ackA (SIR_1661).

[Pentose phosphate pathway (Pentose phosphate cycle) (module M00004, partly present)]
1. beta-D-Glucose 6-phosphate => D-Glucono-1,5-lactone 6-phosphate. Reaction R02736 (zwf), as in step 1 of module M00006. Alternatively: Reaction R10907 (zwf), as in step 1 of module M00006.
2. D-Glucono-1,5-lactone 6-phosphate => 6-Phospho-D-gluconate. Reaction R02035 (SIR_1094), as in step 2 of module M00006.
3. 6-Phospho-D-gluconate => D-Ribulose 5-phosphate. Reaction R01528 (gnd), as in step 3 of module M00006. Alternatively: Reaction R10221 (gnd), as in step 3 of module M00006.
4. D-Ribulose 5-phosphate <=> D-Xylulose 5-phosphate (R01529, EC 5.1.3.1). Catalysed by ribulose-phosphate 3-epimerase: rpe (SIR_0204).
5. From the product of step 3: D-Ribulose 5-phosphate <=> D-Ribose 5-phosphate. D-Ribose 5-phosphate <=> D-Ribulose 5-phosphate (R01056, EC 5.3.1.6). Catalysed by ribose 5-phosphate isomerase A: rpiA (SIR_1021).
6. D-Ribose 5-phosphate + D-Xylulose 5-phosphate <=> Sedoheptulose 7-phosphate + D-Glyceraldehyde 3-phosphate. Sedoheptulose 7-phosphate + D-Glyceraldehyde 3-phosphate <=> D-Ribose 5-phosphate + D-Xylulose 5-phosphate (R01641, EC 2.2.1.1). Catalysed by transketolase: tkt (SIR_1650).
7. Sedoheptulose 7-phosphate + D-Glyceraldehyde 3-phosphate <=> D-Erythrose 4-phosphate + D-Fructose 6-phosphate. Reaction R08575. No gene is listed for this step.
8. D-Erythrose 4-phosphate + D-Xylulose 5-phosphate <=> D-Fructose 6-phosphate + D-Glyceraldehyde 3-phosphate. D-Fructose 6-phosphate + D-Glyceraldehyde 3-phosphate <=> D-Erythrose 4-phosphate + D-Xylulose 5-phosphate (R01067, EC 2.2.1.1). Catalysed by transketolase: tkt.
9. D-Fructose 6-phosphate <=> alpha-D-Glucose 6-phosphate. Reaction R13199 (pgi), as in step 2 of module M00001.
10. alpha-D-Glucose 6-phosphate <=> beta-D-Glucose 6-phosphate (R02739, EC 5.3.1.9). Catalysed by glucose-6-phosphate isomerase: pgi.

[Semi-phosphorylative Entner-Doudoroff pathway, gluconate => glycerate-3P (module M00308, partly present)]
1. D-Gluconic acid => 2-Dehydro-3-deoxy-D-gluconate. Reaction R01538. No gene is listed for this step.
2. 2-Dehydro-3-deoxy-D-gluconate => 2-Dehydro-3-deoxy-6-phospho-D-gluconate. ATP + 2-Dehydro-3-deoxy-D-gluconate <=> ADP + 2-Dehydro-3-deoxy-6-phospho-D-gluconate (R01541, EC 2.7.1.45). Catalysed by 2-dehydro-3-deoxygluconokinase: SIR_1544.
3. 2-Dehydro-3-deoxy-6-phospho-D-gluconate <=> D-Glyceraldehyde 3-phosphate + Pyruvate (R05605, EC 4.1.2.14). Catalysed by 2-dehydro-3-deoxyphosphogluconate aldolase / (4S)-4-hydroxy-2-oxoglutarate aldolase: SIR_1545.
4. D-Glyceraldehyde 3-phosphate <=> 3-Phospho-D-glyceroyl phosphate. Reaction R01061 (gap), as in step 6 of module M00001.
5. 3-Phospho-D-glyceroyl phosphate <=> 3-Phospho-D-glycerate. Reaction R01512 (pgk), as in step 7 of module M00001.

[C4-dicarboxylic acid cycle, phosphoenolpyruvate carboxykinase type (module M00170, partly present)]
1. Phosphoenolpyruvate => Oxaloacetate. Orthophosphate + Oxaloacetate <=> H2O + Phosphoenolpyruvate + CO2 (R00345, EC 4.1.1.31). Catalysed by phosphoenolpyruvate carboxylase: ppc (SIR_1030).
2. Oxaloacetate <=> L-Aspartate. Reaction R00355. No gene is listed for this step.
3. L-Aspartate <=> Oxaloacetate. Reaction R00355. No gene is listed for this step.
4. Oxaloacetate => Phosphoenolpyruvate. ATP + Oxaloacetate <=> ADP + Phosphoenolpyruvate + CO2 (R00341, EC 4.1.1.49). Catalysed by phosphoenolpyruvate carboxykinase (ATP): pckA (SIR_1242).

[Further reactions]
- Acetyl-CoA => Malonyl-CoA. ATP + Acetyl-CoA + HCO3- <=> ADP + Orthophosphate + Malonyl-CoA (R00742, EC 6.4.1.2). Catalysed by acetyl-CoA carboxylase, biotin carboxylase subunit: accC (SIR_1433); acetyl-CoA carboxylase carboxyl transferase subunit alpha: accA (SIR_1431); acetyl-CoA carboxylase carboxyl transferase subunit beta: accD (SIR_1432); acetyl-CoA carboxylase biotin carboxyl carrier protein: accB (SIR_1435).
- D-Erythrose 4-phosphate + Glycerone phosphate => Sedoheptulose 1,7-bisphosphate. Sedoheptulose 1,7-bisphosphate <=> Glycerone phosphate + D-Erythrose 4-phosphate (R01829, EC 4.1.2.13). Catalysed by fructose-bisphosphate aldolase, class II: fba.
- Pyruvate => Phosphoenolpyruvate. ATP + Pyruvate + Orthophosphate <=> AMP + Phosphoenolpyruvate + Diphosphate (R00206, EC 2.7.9.1). Catalysed by pyruvate, orthophosphate dikinase: ppdK (SIR_0920).
- Glycine => L-Serine. 5,10-Methylenetetrahydrofolate + Glycine + H2O <=> Tetrahydrofolate + L-Serine (R00945, EC 2.1.2.1). Catalysed by glycine hydroxymethyltransferase: glyA (SIR_0780).
- Formate + Tetrahydrofolate => 10-Formyltetrahydrofolate. Tetrahydrofolate + Formate + ATP <=> ADP + Orthophosphate + 10-Formyltetrahydrofolate (R00943, EC 6.3.4.3). Catalysed by formate--tetrahydrofolate ligase: fhs (SIR_0579).
- 10-Formyltetrahydrofolate => 5,10-Methenyltetrahydrofolate. 5,10-Methenyltetrahydrofolate + H2O <=> 10-Formyltetrahydrofolate + H+ (R01655, EC 3.5.4.9). Catalysed by methylenetetrahydrofolate dehydrogenase (NADP+) / methenyltetrahydrofolate cyclohydrolase: folD (SIR_0403).
- 5,10-Methenyltetrahydrofolate => 5,10-Methylenetetrahydrofolate. 5,10-Methylenetetrahydrofolate + NADP+ <=> 5,10-Methenyltetrahydrofolate + NADPH (R01220, EC 1.5.1.5). Catalysed by methylenetetrahydrofolate dehydrogenase (NADP+) / methenyltetrahydrofolate cyclohydrolase: folD.
- O-Phospho-L-serine => L-Serine. O-Phospho-L-serine + H2O <=> L-Serine + Orthophosphate (R00582, EC 3.1.3.3). Catalysed by phosphoserine phosphatase: serB (SIR_0620).
- D-Ribose 5-phosphate <=> 5-Phospho-alpha-D-ribose 1-diphosphate. ATP + D-Ribose 5-phosphate <=> AMP + 5-Phospho-alpha-D-ribose 1-diphosphate (R01049, EC 2.7.6.1). Catalysed by ribose-phosphate pyrophosphokinase: prs1 (SIR_0041), SIR_0565.
- alpha-D-Glucose 6-phosphate <=> beta-D-Fructose 6-phosphate (R02740, EC 5.3.1.9). Catalysed by glucose-6-phosphate isomerase: pgi.
- L-Serine => Ammonia + Pyruvate. L-Serine <=> Pyruvate + Ammonia (R00220, EC 4.3.1.17). Catalysed by L-serine dehydratase: sdaB (SIR_1877), sdaA (SIR_1878).
- Ammonia => Carbamoyl phosphate. ATP + Ammonia + HCO3- <=> ADP + Carbamoyl phosphate + H2O (R00150, EC 2.7.2.2). Catalysed by carbamate kinase: arcC (SIR_1135).

[Modules complete in this genome]
- Cysteine biosynthesis, serine => cysteine (M00021)
- Glycolysis, core module involving three-carbon compounds (M00002)
- PRPP biosynthesis, ribose-5P => PRPP (M00005)
- Pentose phosphate pathway, oxidative phase, glucose-6P => ribulose-5P (M00006)
- Glycolysis (Embden-Meyerhof pathway), glucose => pyruvate (M00001)
- Phosphate acetyltransferase-acetate kinase pathway, acetyl-CoA => acetate (M00579)
